Organism: Homo sapiens
Category: Metabolite Pathway / Metabolic

Description:
A triglyceride (TG, triacylglycerol, TAG, or triacylglyceride) is an ester derived from glycerol and three fatty acids. Triglycerides are the main constituents of body fat in humans and other animals, as well as vegetable fat. They are also present in the blood to enable the bidirectional transference of adipose fat and blood glucose from the liver, and are a major component of human skin oils. (Wikipedia) De novo biosynthesis of triglycerides is also known as the phosphatidic acid pathway, and it is mainly associated with the liver and adipose tissue. All membrane-localized enzymes are coloured dark green in the image. First, dihydroxyacetone phosphate (or glycerone phosphate) from glycolysis is used by the cytosolic enzyme glycerol-3-phosphate dehydrogenase [NAD(+)] to synthesize sn-glycerol 3-phosphate. Second, the mitochondrial outer membrane enzyme glycerol-3-phosphate acyltransferase esterifies an acyl-group to the sn-1 position of sn-glycerol 3-phosphate to form 1-acyl-sn-glycerol 3-phosphate (lysophosphatidic acid or LPA). The next three steps are localized to the endoplasmic reticulum membrane. The enzyme 1-acyl-sn-glycerol-3-phosphate acyltransferase converts LPA into phosphatidic acid (1,2-diacyl-sn-glycerol 3-phosphate) by esterifying an acyl-group to the sn-2 position of the glycerol backbone. Next, magnesium-dependent phosphatidate phosphatase catalyzes the conversion of phosphatidic acid into diacylglycerol. Last, the enzyme diacylglycerol O-acyltransferase synthesizes triacylglycerol from diacylglycerol and a fatty acyl-CoA.

Reactions and transport:
1. NADH + Dihydroxyacetone phosphate + Hydrogen Ion => NAD + Glycerol 3-phosphate; catalysed by Glycerol-3-phosphate dehydrogenase [NAD(+)], cytoplasmic (GPD1)
2. Docosanoyl-CoA + Glycerol 3-phosphate => Coenzyme A + LPA(22:0/0:0); catalysed by Glycerol-3-phosphate acyltransferase 1, mitochondrial (GPAM)
3. alpha-Linolenoyl-CoA + LPA(22:0/0:0) => Coenzyme A + PA(22:0/18:3(9Z,12Z,15Z)); catalysed by 1-acyl-sn-glycerol-3-phosphate acyltransferase alpha (AGPAT1)
4. Water + PA(22:0/18:3(9Z,12Z,15Z)) => DG(22:0/18:3(9Z,12Z,15Z)/0:0) + Phosphate; catalysed by Phosphatidate phosphatase LPIN1 (LPIN1)
5. DG(22:0/18:3(9Z,12Z,15Z)/0:0) + Docosadienoyl-CoA => Coenzyme A + TG(22:0/18:3(9Z,12Z,15Z)/22:2(13Z,16Z)); catalysed by Diacylglycerol O-acyltransferase 1 (DGAT1)

Linked pathways:
Glycolysis via Dihydroxyacetone phosphate

Proteins:
Glycerol-3-phosphate acyltransferase 1, mitochondrial (GPAM, Q9HCL2); Glycerol-3-phosphate dehydrogenase [NAD(+)], cytoplasmic (GPD1, P21695); 1-acyl-sn-glycerol-3-phosphate acyltransferase alpha (AGPAT1, Q99943); Diacylglycerol O-acyltransferase 1 (DGAT1, O75907); Phosphatidate phosphatase LPIN1 (LPIN1, Q14693)

Metabolites:
Coenzyme A; DG(22:0/18:3(9Z,12Z,15Z)/0:0); Dihydroxyacetone phosphate; Docosadienoyl-CoA; Docosanoyl-CoA; Glycerol 3-phosphate; Hydrogen Ion; LPA(22:0/0:0); NAD; NADH; PA(22:0/18:3(9Z,12Z,15Z)); Phosphate; TG(22:0/18:3(9Z,12Z,15Z)/22:2(13Z,16Z)); Water; alpha-Linolenoyl-CoA

References:
PMID 18238778, PMID 21873652, PMID 16214399, PMID 8944226, PMID 24549054, PMID 7772607, PMID 14702039, PMID 17974005

Pathway: De Novo Triacylglycerol Biosynthesis TG(22:0/18:3(9Z,12Z,15Z)/22:2(13Z,16Z)) (SMP0019953, PW020828)